# Mismatch repair - Klebsiella pneumoniae subsp. pneumoniae NTUH-K2044 (serotype K1)
KEGG pathway kpu03430
Organism: Klebsiella pneumoniae subsp. pneumoniae NTUH-K2044 (serotype K1) (Prokaryotes > Bacteria > Enterobacteria > Klebsiella)
The steps and any description are KEGG's general ones. This genome's genes are matched to them by orthology.
Class: Genetic Information Processing > Replication and repair

## Genes
- mutS (KP1_4363): DNA mismatch repair protein [K03555]
- mutL (KP1_0438): DNA mismatch repair protein [K03572]
- mutH (KP1_4512): DNA mismatch repair protein [K03573]
- uvrD (KP1_0172): DNA-dependent ATPase I and helicase II [K03657; EC 5.6.2.4]
- KP1_0577: putative helicase [K03657; EC 5.6.2.4]
- sbcB (KP1_3673): exodeoxyribonuclease I [K01141; EC 3.1.11.1]
- xseA (KP1_4088): exodeoxyribonuclease VII large subunit [K03601; EC 3.1.11.6]
- xseB (KP1_1240): exodeoxyribonuclease VII small subunit [K03602; EC 3.1.11.6]
- exoX (KP1_3488): exodeoxyribonuclease X [K10857; EC 3.1.11.-]
- recJ (KP1_4608): single-stranded-DNA-specific exonuclease [K07462; EC 3.1.-.-]
- ssb (KP1_0302): single-strand DNA-binding protein [K03111]
- dnaE (KP1_1041): DNA polymerase III subunit alpha [K02337; EC 2.7.7.7]
- dnaN (KP1_5482): DNA polymerase III subunit beta [K02338; EC 2.7.7.7]
- dnaX (KP1_1328): DNA polymerase III subunits gamma and tau [K02343; EC 2.7.7.7]
- holA (KP1_1627): DNA polymerase III subunit delta [K02340; EC 2.7.7.7]
- holB (KP1_2088): DNA polymerase III subunit delta [K02341; EC 2.7.7.7]
- dnaQ (KP1_1074): DNA polymerase III subunit epsilon [K02342; EC 2.7.7.7]
- holE (KP1_3487): DNA polymerase III theta subunit [K02345; EC 2.7.7.7]
- holC (KP1_0545): DNA polymerase III subunit chi [K02339; EC 2.7.7.7]
- holD (KP1_0786): DNA polymerase III subunit psi [K02344; EC 2.7.7.7]
- yicF (KP1_5350): DNA ligase [K01972; EC 6.5.1.2]
- ligA (KP1_4005): DNA ligase [K01972; EC 6.5.1.2]
- dam (KP1_5088): DNA adenine methylase [K06223; EC 2.1.1.72]
